One subsystem of KBase model GCF_000016765.1, a genome-scale metabolic model of Rhizorhabdus wittichii RW1: 31 reactions and 30 genes.
The model file names no subsystems; reactions are grouped by the subsystem or pathway that their identifiers have in BiGG, VMH, KEGG or MetaCyc, so a group may be only a fragment of its pathway.

1. ATP:CMP phosphotransferase, EC 2.7.4.14, 2.7.4.25
   ATP + CMP + H+ ⇌ ADP + CDP  (cytosol)
   Genes: SWIT_RS12445
   KEGG R00512

2. 2'-Deoxycytidine diphosphate:oxidized-thioredoxin 2'-oxidoreductase, EC 1.17.4.1
   CDP + trdrd → H2O + dCDP + trdox  (cytosol)
   Genes: SWIT_RS07625 or SWIT_RS07615
   KEGG R02024

3. ATP:dCDP phosphotransferase, EC 2.7.4.6
   ATP + dCDP ⇌ ADP + dCTP  (cytosol)
   Genes: SWIT_RS00145
   KEGG R02326

4. dCTP aminohydrolase, EC 3.5.4.13
   H2O + H+ + dCTP → NH3 + dUTP  (cytosol)
   Genes: SWIT_RS20485
   KEGG R02325

5. ATP:dUDP phosphotransferase, EC 2.7.4.6
   ATP + dUDP ⇌ ADP + dUTP  (cytosol)
   Genes: SWIT_RS00145
   KEGG R02331

6. dUTP nucleotidohydrolase, EC 3.6.1.19, 3.6.1.23
   H2O + dUTP → PPi + 2 H+ + dUMP  (cytosol)
   Genes: SWIT_RS24645
   KEGG R02100

7. ATP:deoxyuridine 5'-phosphotransferase, EC 2.7.1.21
   ATP + Deoxyuridine ⇌ ADP + H+ + dUMP  (cytosol)
   Genes: SWIT_RS19265
   KEGG R02099

8. 2'-Deoxyuridine 5'-monophosphate phosphohydrolase, EC 3.1.3.5
   H2O + dUMP → Phosphate + Deoxyuridine  (cytosol)
   Genes: SWIT_RS03250
   KEGG R02102

9. 5,10-Methylenetetrahydrofolate:dUMP C-methyltransferase, EC 2.1.1.45
   5-10-Methylenetetrahydrofolate + dUMP → dTMP + Dihydrofolate  (cytosol)
   Genes: SWIT_RS19130
   KEGG R02101

10. ATP:thymidine 5'-phosphotransferase, EC 2.7.1.21
   ATP + Thymidine ⇌ ADP + H+ + dTMP  (cytosol)
   Genes: SWIT_RS19265
   KEGG R01567

11. ATP:dTMP phosphotransferase, EC 2.7.4.12, 2.7.4.13, 2.7.4.9
   ATP + H+ + dTMP ⇌ ADP + dTDP  (cytosol)
   Genes: SWIT_RS13950 and SWIT_RS02445
   KEGG R02094

12. ATP:dTDP phosphotransferase, EC 2.7.4.6
   ATP + dTDP ⇌ ADP + TTP  (cytosol)
   Genes: SWIT_RS00145
   KEGG R02093

13. ATP:dCMP phosphotransferase, EC 2.7.4.14, 2.7.4.25
   ATP + H+ + dCMP ⇌ ADP + dCDP  (cytosol)
   Genes: SWIT_RS12445
   KEGG R01665

14. NADPH:oxidized-thioredoxin oxidoreductase, EC 1.6.4.5, 1.8.1.9
   NADPH + H+ + trdox ⇌ NADP + trdrd  (cytosol)
   Genes: SWIT_RS20365 and SWIT_RS03005 and SWIT_RS07650
   KEGG R02016

15. 2'-Deoxyuridine 5'-diphosphate:oxidized-thioredoxin 2'-oxidoreductase, EC 1.17.4.1
   UDP + trdrd → H2O + dUDP + trdox  (cytosol)
   Genes: SWIT_RS07625 or SWIT_RS07615
   KEGG R02018

16. ATP:CDP phosphotransferase, EC 2.7.4.6
   ATP + CDP ⇌ ADP + CTP  (cytosol)
   Genes: SWIT_RS00145
   KEGG R00570

17. UTP:ammonia ligase(ADP-forming), EC 6.3.4.2
   ATP + NH3 + UTP ⇌ ADP + Phosphate + CTP + 2 H+  (cytosol)
   Genes: SWIT_RS11880
   KEGG R00571

18. CTP aminohydrolase, EC 3.5.4.13
   H2O + CTP + H+ → NH3 + UTP  (cytosol)
   Genes: SWIT_RS20485
   KEGG R00568

19. UTP:L-glutamine amido-ligase (ADP-forming), EC 6.3.4.2
   H2O + ATP + L-Glutamine + UTP → ADP + Phosphate + L-Glutamate + CTP + 2 H+  (cytosol)
   Genes: SWIT_RS11880
   KEGG R00573

20. ATP:UDP phosphotransferase, EC 2.7.4.6
   ATP + UDP ⇌ ADP + UTP  (cytosol)
   Genes: SWIT_RS00145
   KEGG R00156

21. Orotidine-5'-phosphate:diphosphate phospho-alpha-D-ribosyl-transferase, EC 2.4.2.10
   PRPP + Orotate → PPi + H+ + Orotidylic acid  (cytosol)
   Genes: SWIT_RS19580
   KEGG R01870

22. orotidine-5'-phosphate carboxy-lyase (UMP-forming), EC 4.1.1.23
   H+ + Orotidylic acid → CO2 + UMP  (cytosol)
   Genes: SWIT_RS20685
   KEGG R00965

23. ATP:UMP phosphotransferase, EC 2.7.4.14, 2.7.4.22, 2.7.4.4
   ATP + H+ + UMP → ADP + UDP  (cytosol)
   KEGG R00158

24. (S)-Dihydroorotate amidohydrolase, EC 3.5.2.3
   H2O + S-Dihydroorotate ⇌ H+ + N-Carbamoyl-L-aspartate  (cytosol)
   Genes: SWIT_RS03070 and SWIT_RS13855
   KEGG R01993

25. ITP:cytidine 5'-phosphotransferase, EC 2.7.1.48
   ITP + Cytidine ⇌ CMP + H+ + IDP  (cytosol)
   Genes: SWIT_RS12445
   KEGG R00962

26. uracil hydro-lyase (adding D-ribose 5-phosphate;pseudouridine-5'-phosphate-forming), EC 3.2.-.-, 4.2.1.70
   Uracil + ribose-5-phosphate → H2O + Pseudouridine 5'-phosphate  (cytosol)
   Genes: (SWIT_RS20440 and SWIT_RS19235) or (SWIT_RS00305 and SWIT_RS13715 and SWIT_RS13690 and SWIT_RS06965)
   KEGG R01055

27. P1,P4-bis(5'-uridyl)-tetraphosphate uridylohydrolase, EC 3.6.1.17
   H2O + UppppU → UTP + H+ + UMP  (cytosol)
   Genes: SWIT_RS13035
   KEGG R00969

28. hydrogen-carbonate:L-glutamine amido-ligase (ADP-forming, carbamate-phosphorylating), EC 6.3.5.5
   H2O + 2 ATP + L-Glutamine + H2CO3 → 2 ADP + Phosphate + L-Glutamate + 2 H+ + Carbamoylphosphate  (cytosol)
   Genes: SWIT_RS02190 and SWIT_RS02205
   KEGG R00575

29. Carbamoyl-phosphate:L-aspartate carbamoyltransferase, EC 2.1.3.2
   L-Aspartate + Carbamoylphosphate → Phosphate + H+ + N-Carbamoyl-L-aspartate  (cytosol)
   Genes: SWIT_RS03065
   KEGG R01397

30. Deoxycytidine aminohydrolase, EC 3.5.4.14, 3.5.4.5
   H2O + H+ + Deoxycytidine → NH3 + Deoxyuridine  (cytosol)
   Genes: SWIT_RS20490
   KEGG R02485

31. Cytidine aminohydrolase, EC 3.5.4.5
   H2O + H+ + Cytidine → NH3 + Uridine  (cytosol)
   Genes: SWIT_RS20490
   KEGG R01878

Genes: SWIT_RS12445, SWIT_RS00145, SWIT_RS20685, SWIT_RS19580, SWIT_RS03070, SWIT_RS13855, SWIT_RS19265, SWIT_RS20440, SWIT_RS19235, SWIT_RS00305, SWIT_RS13715, SWIT_RS13690, SWIT_RS06965, SWIT_RS11880, SWIT_RS03065, SWIT_RS13035, SWIT_RS20485, SWIT_RS02190, SWIT_RS02205, SWIT_RS20490, SWIT_RS07625, SWIT_RS07615, SWIT_RS03250, SWIT_RS24645, SWIT_RS13950, SWIT_RS02445, SWIT_RS20365, SWIT_RS03005, SWIT_RS07650, SWIT_RS19130

Subsystem: Pyrimidine metabolism